agita_genomic (mishakula-group/Dechloromonas_agitata_GSM): oleate beta-oxidation
Organism: an organism or community that the file does not name
101 reactions and 14 genes.

- O2-c0 + 2 Isobutyryl-CoA-c0 -> 2 H2O-c0 + 2 Methacrylyl-CoA-c0 in the cytosol. 2-Methylpropanoyl-CoA:oxygen 2,3-oxidoreductase (EC 1.3.8.1), encoded by NZ_KI912532_1_2281221_2282990 or NZ_KI912532_1_3351506_3349803 or NZ_KI912532_1_613753_612047.
- H2O-c0 + Methacrylyl-CoA-c0 <-> (S)-3-Hydroxyisobutyryl-CoA-c0 in the cytosol. (S)-3-Hydroxyisobutyryl-CoA hydro-lyase (EC 4.2.1.17), encoded by NZ_KI912532_1_2270378_2272243. MetaNetX MNXR97885.
- H2O-c0 + H+-c0 + Methacrylyl-CoA-c0 <-> 3-Hydroxyisobutyryl-CoA in the cytosol. Enoyl-CoA hydratase (EC 4.2.1.17), encoded by NZ_KI912532_1_2270378_2272243.
- (S)-3-Hydroxybutyryl-CoA-c0 <-> H2O-c0 + Crotonyl-CoA-c0 in the cytosol. (S)-3-Hydroxybutanoyl-CoA hydro-lyase (EC 4.2.1.55), encoded by NZ_KI912532_1_258952_258188 or NZ_KI912532_1_673748_674509. KEGG R03026; MetaNetX MNXR97883.
- Crotonyl-CoA-c0 + FADH2-c0 -> H+-c0 + FAD-c0 + Butyryl-CoA-c0 in the cytosol. Butanoyl-CoA:oxygen 2-oxidoreductase (EC 1.3.8.1), encoded by NZ_KI912532_1_2281221_2282990 or NZ_KI912532_1_3351506_3349803 or NZ_KI912532_1_613753_612047. KEGG R01175; MetaNetX MNXR95302.
- Acetyl-CoA-c0 + Butyryl-CoA-c0 <-> CoA-c0 + 3-Oxohexanoyl-CoA-c0 in the cytosol. butanoyl-CoA:acetyl-CoA C-butanoyltransferase (EC 2.3.1.16), encoded by NZ_KI912532_1_2268105_2269373. KEGG R01177; MetaNetX MNXR95196.
- NAD-c0 + (S)-Hydroxyhexanoyl-CoA-c0 <-> H+-c0 + NADH-c0 + 3-Oxohexanoyl-CoA-c0 in the cytosol. (S)-hydroxyhexanoyl-CoA:NAD+ oxidoreductase (EC 1.1.1.35), encoded by NZ_KI912532_1_2270363_2272231. KEGG R04748; MetaNetX MNXR100543.
- H+-c0 + FAD-c0 + Palmitoyl-CoA-c0 -> FADH2-c0 + (2E)-Hexadecenoyl-CoA-c0 in the cytosol. Palmitoyl-CoA:oxygen 2-oxidoreductase (EC 1.3.8.8), encoded by NZ_KI912532_1_2281221_2282990 or NZ_KI912532_1_3351506_3349803 or NZ_KI912532_1_613753_612047. KEGG R01279; MetaNetX MNXR95301.
- H+-c0 + FAD-c0 + Octanoyl-CoA-c0 <-> FADH2-c0 + (2E)-Octenoyl-CoA-c0 in the cytosol. Octanoyl-CoA:oxygen 2-oxidoreductase (EC 1.3.8.8), encoded by NZ_KI912532_1_2281221_2282990 or NZ_KI912532_1_3351506_3349803 or NZ_KI912532_1_613753_612047. KEGG R03777; MetaNetX MNXR95304.
- H+-c0 + FAD-c0 + Lauroyl-CoA-c0 <-> FADH2-c0 + (2E)-Dodecenoyl-CoA-c0 in the cytosol. Lauroyl-CoA:(acceptor) 2,3-oxidoreductase (EC 1.3.8.8), encoded by NZ_KI912532_1_2281221_2282990 or NZ_KI912532_1_3351506_3349803 or NZ_KI912532_1_613753_612047. KEGG R03857; MetaNetX MNXR95299.
- (3Z)-Dodecenoyl-CoA <-> H+-c0 + (2E)-Dodecenoyl-CoA-c0 in the cytosol. 3-cis-Dodecenoyl-CoA delta3-cis-delta2-trans-isomerase (EC 5.3.3.8), encoded by NZ_KI912532_1_2270378_2272243. KEGG R04100; MetaNetX MNXR108657.
- (S)-3-Hydroxydodecanoyl-CoA-c0 <-> H2O-c0 + (2E)-Dodecenoyl-CoA-c0 in the cytosol. (S)-3-Hydroxydodecanoyl-CoA hydro-lyase (EC 4.2.1.17), encoded by NZ_KI912532_1_2270378_2272243. KEGG R04170; MetaNetX MNXR97890.
- (R)-3-Hydroxybutanoyl-CoA <-> H2O-c0 + Crotonyl-CoA-c0 in the cytosol. (3R)-3-Hydroxybutanoyl-CoA hydro-lyase (EC 4.2.1.55), encoded by NZ_KI912532_1_258952_258188 or NZ_KI912532_1_673748_674509. KEGG R03027; MetaNetX MNXR107898.
- H2O-c0 + H+-c0 + Crotonyl-CoA-c0 <-> 3-Hydroxybutanoyl-CoA in the cytosol. rxn03874 (EC 4.2.1.55), encoded by NZ_KI912532_1_258952_258188 or NZ_KI912532_1_673748_674509. KEGG R05595; MetaNetX MNXR109706.
- 3-Hydroxypropanoyl-CoA-c0 <-> H2O-c0 + Acrylyl-CoA-c0 in the cytosol. 3-Hydroxypropionyl-CoA hydro-lyase (EC 4.2.1.17), encoded by NZ_KI912532_1_2270378_2272243. KEGG R03045; MetaNetX MNXR100691.
- 3-Hydroxyisovaleryl-CoA-c0 <-> H2O-c0 + H+-c0 + Dimethylacryloyl-CoA-c0 in the cytosol. 3-Hydroxyisopentyl-CoA hydro-lyase (EC 4.2.1.17), encoded by NZ_KI912532_1_2270378_2272243. KEGG R04137; MetaNetX MNXR97882.
- CoA-c0 + 5-Methyl-3-oxo-4-hexenoyl-CoA <-> H+-c0 + Acetyl-CoA-c0 + Dimethylacryloyl-CoA-c0 in the cytosol. 3-methylcrotonyl-CoA:acetyl-CoA C-acyltransferase (EC 2.3.1.16), encoded by NZ_KI912532_1_2268105_2269373. KEGG R08095; MetaNetX MNXR111674.
- 2 Acetyl-CoA-c0 <-> CoA-c0 + Acetoacetyl-CoA-c0 in the cytosol. Acetyl-CoA:acetyl-CoA C-acetyltransferase (EC 2.3.1.9, 2.3.1.16), encoded by NZ_KI912532_1_2087574_2088746 or NZ_KI912532_1_2268105_2269373 or NZ_KI912532_1_2276265_2277458 or NZ_KI912532_1_265185_263995 or NZ_KI912532_1_784448_785629. KEGG R00238; MetaNetX MNXR95194.
- CoA-c0 + 3-Oxoadipyl-CoA-c0 -> Acetyl-CoA-c0 + Succinyl-CoA-c0 in the cytosol. Succinyl-CoA:acetyl-CoA C-acyltransferase (EC 2.3.1.16), encoded by NZ_KI912532_1_2268105_2269373. KEGG R00829; MetaNetX MNXR94967.
- Acetyl-CoA-c0 + Propionyl-CoA-c0 <-> CoA-c0 + 2-Methylacetoacetyl-CoA-c0 in the cytosol. acetyl-CoA:propanoyl-CoA 2-C-acetyltransferase (EC 2.3.1.16), encoded by NZ_KI912532_1_2268105_2269373. KEGG R00927; MetaNetX MNXR95195.
- ATP-c0 + CoA-c0 + Butyrate -> PPi-c0 + H+-c0 + AMP-c0 + Butyryl-CoA-c0 in the cytosol. Butanoate:CoA ligase (AMP-forming) (EC 6.2.1.3), encoded by NZ_KI912532_1_2278586_2280244 or NZ_KI912532_1_615450_613840. KEGG R01176; MetaNetX MNXR106852.
- ATP-c0 + CoA-c0 + Fatty acid (Iso-C16-c0 <-> PPi-c0 + H+-c0 + AMP-c0 + Iso-C16:1 CoA in the cytosol. fatty-acid--CoA ligase (Iso-C16:1) (EC 6.2.1.3), encoded by NZ_KI912532_1_2278586_2280244 or NZ_KI912532_1_615450_613840.
- ATP-c0 + CoA-c0 + Fatty acid (Anteiso-C17-c0 <-> PPi-c0 + H+-c0 + AMP-c0 + Anteiso-C17:1 CoA in the cytosol. fatty-acid--CoA ligase (anteiso-C17:1) (EC 6.2.1.3), encoded by NZ_KI912532_1_2278586_2280244 or NZ_KI912532_1_615450_613840.
- ATP-c0 + CoA-c0 + Fatty acid (Iso-C17-c0 <-> PPi-c0 + H+-c0 + AMP-c0 + Iso-C17:1 CoA in the cytosol. fatty-acid--CoA ligase (Iso-C17:1) (EC 6.2.1.3), encoded by NZ_KI912532_1_2278586_2280244 or NZ_KI912532_1_615450_613840.
- H+-c0 + FAD-c0 + Myristoyl-CoA-c0 <-> FADH2-c0 + (2E)-Tetradecenoyl-CoA-c0 in the cytosol. Tetradecanoyl-CoA:(acceptor) 2,3-oxidoreductase (EC 1.3.8.8), encoded by NZ_KI912532_1_2281221_2282990 or NZ_KI912532_1_3351506_3349803 or NZ_KI912532_1_613753_612047. KEGG R03990; MetaNetX MNXR95300.
- H+-c0 + FAD-c0 + Hexanoyl-CoA <-> FADH2-c0 + (2E)-Hexenoyl-CoA-c0 in the cytosol. Hexanoyl-CoA:(acceptor) 2,3-oxidoreductase (EC 1.3.8.8), encoded by NZ_KI912532_1_2281221_2282990 or NZ_KI912532_1_3351506_3349803 or NZ_KI912532_1_613753_612047. KEGG R04751; MetaNetX MNXR109093.
- H+-c0 + FAD-c0 + Decanoyl-CoA-c0 <-> FADH2-c0 + (2E)-Decenoyl-CoA-c0 in the cytosol. Decanoyl-CoA:(acceptor) 2,3-oxidoreductase (EC 1.3.8.8), encoded by NZ_KI912532_1_2281221_2282990 or NZ_KI912532_1_3351506_3349803 or NZ_KI912532_1_613753_612047. KEGG R04754; MetaNetX MNXR109095.
- (S)-Hydroxydecanoyl-CoA-c0 <-> H2O-c0 + (2E)-Decenoyl-CoA-c0 in the cytosol. (S)-Hydroxydecanoyl-CoA hydro-lyase (EC 4.2.1.17), encoded by NZ_KI912532_1_2270378_2272243. KEGG R04744; MetaNetX MNXR97889.
- 2-methyl-3-hydroxy-butyryl-CoA-c0 <-> H2O-c0 + Tiglyl-CoA-c0 in the cytosol. (2S,3S)-3-Hydroxy-2-methylbutanoyl-CoA hydro-liase (EC 4.2.1.17), encoded by NZ_KI912532_1_2270378_2272243. KEGG R04204; MetaNetX MNXR97894.
- H2O-c0 + H+-c0 + Tiglyl-CoA-c0 <-> 3-Hydroxy-2-methyl-butyryl-CoA in the cytosol. Enoyl-CoA-hydratase-1 (EC 4.2.1.17), encoded by NZ_KI912532_1_2270378_2272243.
- (S)-3-Hydroxyhexadecanoyl-CoA-c0 <-> H2O-c0 + (2E)-Hexadecenoyl-CoA-c0 in the cytosol. (S)-3-Hydroxyhexadecanoyl-CoA hydro-lyase (EC 4.2.1.17), encoded by NZ_KI912532_1_2270378_2272243. KEGG R04738; MetaNetX MNXR97892.
- (S)-3-Hydroxytetradecanoyl-CoA-c0 <-> H2O-c0 + (2E)-Tetradecenoyl-CoA-c0 in the cytosol. (S)-3-Hydroxytetradecanoyl-CoA hydro-lyase (EC 4.2.1.17), encoded by NZ_KI912532_1_2270378_2272243. KEGG R04740; MetaNetX MNXR97891.
- (S)-Hydroxyoctanoyl-CoA-c0 <-> H2O-c0 + (2E)-Octenoyl-CoA-c0 in the cytosol. (S)-Hydroxyoctanoyl-CoA hydro-lyase (EC 4.2.1.17), encoded by NZ_KI912532_1_2270378_2272243. KEGG R04746; MetaNetX MNXR97888.
- (S)-Hydroxyhexanoyl-CoA-c0 <-> H2O-c0 + (2E)-Hexenoyl-CoA-c0 in the cytosol. (S)-Hydroxyhexanoyl-CoA hydro-lyase (EC 4.2.1.17), encoded by NZ_KI912532_1_2270378_2272243. KEGG R04749; MetaNetX MNXR97886.
- H2O-c0 + cis-2-Methyl-5-isopropylhexa-2,5-dienoyl-CoA <-> 3-Hydroxy-2,6-dimethyl-5-methylene-heptanoyl-CoA in the cytosol. cis-2-Methyl-5-isopropylhexa-2,5-dienoyl-CoA hydro-lyase (EC 4.2.1.17), encoded by NZ_KI912532_1_2270378_2272243. KEGG R06411; MetaNetX MNXR110228.
- H2O-c0 + trans-2-Methyl-5-isopropylhexa-2,5-dienoyl-CoA <-> 3-Hydroxy-2,6-dimethyl-5-methylene-heptanoyl-CoA in the cytosol. trans-2-Methyl-5-isopropylhexa-2,5-dienoyl-CoA hydro-lyase (EC 4.2.1.17), encoded by NZ_KI912532_1_2270378_2272243. KEGG R06412; MetaNetX MNXR110229.
- H2O-c0 + 5-Carboxy-2-pentenoyl-CoA <-> H+-c0 + (3S)-3-Hydroxyadipyl-CoA-c0 in the cytosol. (3S)-3-hydroxyacyl-CoA hydro-lyase (EC 4.2.1.17), encoded by NZ_KI912532_1_2270378_2272243. MetaNetX MNXR110666.
- NAD-c0 + (S)-3-Hydroxyhexadecanoyl-CoA-c0 <-> H+-c0 + NADH-c0 + 3-Oxopalmitoyl-CoA-c0 in the cytosol. (S)-3-Hydroxyhexadecanoyl-CoA:NAD+ oxidoreductase (EC 1.1.1.35), encoded by NZ_KI912532_1_2270363_2272231. KEGG R04737; MetaNetX MNXR100548.
- Acetyl-CoA-c0 + Myristoyl-CoA-c0 <-> CoA-c0 + 3-Oxopalmitoyl-CoA-c0 in the cytosol. myristoyl-CoA:acetylCoA C-myristoyltransferase (EC 2.3.1.16), encoded by NZ_KI912532_1_2268105_2269373. KEGG R03991; MetaNetX MNXR95203.
- ATP-c0 + CoA-c0 + Palmitate-c0 -> PPi-c0 + H+-c0 + AMP-c0 + Palmitoyl-CoA-c0 in the cytosol. Palmitate:CoA ligase (AMP-forming) (EC 6.2.1.3), encoded by NZ_KI912532_1_2278586_2280244 or NZ_KI912532_1_615450_613840. KEGG R01280; MetaNetX MNXR99153.
- NAD-c0 + (S)-3-Hydroxydodecanoyl-CoA-c0 <-> H+-c0 + NADH-c0 + 3-Oxododecanoyl-CoA-c0 in the cytosol. (S)-3-hydroxydodecanoyl-CoA:NAD+ oxidoreductase (EC 1.1.1.35), encoded by NZ_KI912532_1_2270363_2272231. KEGG R04741; MetaNetX MNXR100546.
- Acetyl-CoA-c0 + Decanoyl-CoA-c0 <-> CoA-c0 + 3-Oxododecanoyl-CoA-c0 in the cytosol. Decanoyl-CoA:acetyl-CoA C-acyltransferase (EC 2.3.1.16), encoded by NZ_KI912532_1_2268105_2269373. KEGG R04742; MetaNetX MNXR95200.
- Acetyl-CoA-c0 + Octanoyl-CoA-c0 <-> CoA-c0 + 3-Oxodecanoyl-CoA-c0 in the cytosol. Octanoyl-CoA:acetyl-CoA C-acyltransferase (EC 2.3.1.16), encoded by NZ_KI912532_1_2268105_2269373. KEGG R03778; MetaNetX MNXR95198.
- NAD-c0 + (S)-Hydroxydecanoyl-CoA-c0 <-> H+-c0 + NADH-c0 + 3-Oxodecanoyl-CoA-c0 in the cytosol. (S)-hydroxydecanoyl-CoA:NAD+ oxidoreductase (EC 1.1.1.35), encoded by NZ_KI912532_1_2270363_2272231. KEGG R04743; MetaNetX MNXR100545.
- NAD-c0 + (S)-Hydroxyoctanoyl-CoA-c0 <-> H+-c0 + NADH-c0 + 3-Oxooctanoyl-CoA-c0 in the cytosol. (S)-hydroxyoctanoyl-CoA:NAD+ oxidoreductase (EC 1.1.1.35), encoded by NZ_KI912532_1_2270363_2272231. KEGG R04745; MetaNetX MNXR100544.
- Acetyl-CoA-c0 + Hexanoyl-CoA <-> CoA-c0 + 3-Oxooctanoyl-CoA-c0 in the cytosol. Hexanoyl-CoA:acetyl-CoA C-acyltransferase (EC 2.3.1.16), encoded by NZ_KI912532_1_2268105_2269373. KEGG R04747; MetaNetX MNXR109092.
- CoA-c0 + Benzoyl acetyl-CoA <-> H+-c0 + Acetyl-CoA-c0 + Benzoyl-CoA-c0 in the cytosol. rxn03796 (EC 2.3.1.16), encoded by NZ_KI912532_1_2268105_2269373. KEGG R05506; MetaNetX MNXR109642.
- Acetyl-CoA-c0 + Acyl-CoA-c0 <-> CoA-c0 + 3-Oxoacyl-CoA-c0 in the cytosol. Acyl-CoA:acetyl-CoA C-acyltransferase (EC 2.3.1.16), encoded by NZ_KI912532_1_2268105_2269373. KEGG R00391; MetaNetX MNXR100928.
- NAD-c0 + (S)-3-Hydroxyacyl-CoA-c0 <-> H+-c0 + NADH-c0 + 3-Oxoacyl-CoA-c0 in the cytosol. (3S)-3-Hydroxyacyl-CoA:NAD+ oxidoreductase (EC 1.1.1.35), encoded by NZ_KI912532_1_2270363_2272231. KEGG R01778; MetaNetX MNXR100551.
- NAD-c0 + 3alpha,7alpha,24-Trihydroxy-5beta-cholestanoyl-CoA <-> H+-c0 + NADH-c0 + 3alpha,7alpha-Dihydroxy-5beta-24-oxocholestanoyl-CoA in the cytosol. 3alpha,7alpha,24-trihydroxy-5beta-cholestanoyl-CoA:NAD+ oxidoreductase (EC 1.1.1.35), encoded by NZ_KI912532_1_2270363_2272231. KEGG R04810; MetaNetX MNXR109134.
- NAD-c0 + 3alpha,7alpha,12alpha,24-Tetrahydroxy-5beta-cholestanoyl-CoA-c0 <-> H+-c0 + NADH-c0 + 3alpha,7alpha,12alpha-Trihydroxy-5beta-24-oxocholestanoyl-CoA in the cytosol. 3alpha,7alpha,12alpha,24-tetrahydroxy-5beta-cholestanoyl-CoA:NAD+ oxidoreductase (EC 1.1.1.35), encoded by NZ_KI912532_1_2270363_2272231. KEGG R04812; MetaNetX MNXR109136.
- NAD-c0 + (24R,25R)-3alpha,7alpha,12alpha,24-Tetrahydroxy-5beta-cholestan-26- oyl-CoA <-> H+-c0 + NADH-c0 + 3alpha,7alpha,12alpha-Trihydroxy-5beta-24-oxocholestanoyl-CoA in the cytosol. 3alpha,7alpha,12alpha,24-tetrahydroxy-5beta-cholestanoyl-CoA:NAD+ oxidoreductase (EC 1.1.1.35), encoded by NZ_KI912532_1_2270363_2272231.
- NAD-c0 + (Hydroxymethylphenyl)succinyl-CoA-c0 <-> H+-c0 + NADH-c0 + Benzoylsuccinyl-CoA in the cytosol. (3S)-3-Hydroxyacyl-CoA:NAD+ oxidoreductase (EC 1.1.1.35), encoded by NZ_KI912532_1_2270363_2272231. KEGG R05575; MetaNetX MNXR109693.
- H+-c0 + NADH-c0 + 3-Oxoadipyl-CoA-c0 -> NAD-c0 + (3S)-3-Hydroxyadipyl-CoA-c0 in the cytosol. (S)-3-hydroxyacyl-CoA:NAD+ oxidoreductase (EC 1.1.1.35), encoded by NZ_KI912532_1_2270363_2272231. KEGG R06941; MetaNetX MNXR100555.
- NAD-c0 + (S)-3-Hydroxybutyryl-CoA-c0 -> H+-c0 + NADH-c0 + Acetoacetyl-CoA-c0 in the cytosol. (S)-3-Hydroxybutanoyl-CoA:NAD+ oxidoreductase (EC 1.1.1.35), encoded by NZ_KI912532_1_2270363_2272231. KEGG R01975; MetaNetX MNXR100541. Closed in the default model.
- H+-c0 + NADH-c0 + 3-Oxotetradecanoyl-CoA-c0 -> NAD-c0 + (S)-3-Hydroxytetradecanoyl-CoA-c0 in the cytosol. (S)-3-Hydroxytetradecanoyl-CoA:NAD+ oxidoreductase (EC 1.1.1.35), encoded by NZ_KI912532_1_2270363_2272231. KEGG R04739; MetaNetX MNXR100547.
- NAD-c0 + 3-Hydroxy-OPC8-CoA <-> H+-c0 + NADH-c0 + 3-Oxo-OPC8-CoA in the cytosol. rxn07680 (EC 1.1.1.35), encoded by NZ_KI912532_1_2270363_2272231. KEGG R07890; MetaNetX MNXR111473.
- Acetyl-CoA-c0 + OPC6-CoA <-> CoA-c0 + 3-Oxo-OPC8-CoA in the cytosol. rxn07681 (EC 2.3.1.16), encoded by NZ_KI912532_1_2268105_2269373. KEGG R07891; MetaNetX MNXR111474.
- ATP-c0 + CoA-c0 + fa12 -> PPi-c0 + AMP-c0 + fa12coa in the cytosol. FACOAL170(anteiso) (EC 6.2.1.3), encoded by NZ_KI912532_1_2278586_2280244 or NZ_KI912532_1_615450_613840.
- ATP-c0 + CoA-c0 + fa11 -> PPi-c0 + AMP-c0 + fa11coa in the cytosol. FACOAL170(ISO) (EC 6.2.1.3), encoded by NZ_KI912532_1_2278586_2280244 or NZ_KI912532_1_615450_613840.
- ATP-c0 + CoA-c0 + Myristic acid -> PPi-c0 + H+-c0 + AMP-c0 + Myristoyl-CoA-c0 in the cytosol. acyl-coenzyme A ligase (EC 6.2.1.3), encoded by NZ_KI912532_1_2278586_2280244 or NZ_KI912532_1_615450_613840.
- NAD-c0 + 3-Hydroxy-OPC6-CoA <-> H+-c0 + NADH-c0 + 3-Oxo-OPC6-CoA in the cytosol. rxn07684 (EC 1.1.1.35), encoded by NZ_KI912532_1_2270363_2272231. KEGG R07894; MetaNetX MNXR111477.
- Acetyl-CoA-c0 + OPC4-CoA <-> CoA-c0 + 3-Oxo-OPC6-CoA in the cytosol. rxn07685 (EC 2.3.1.16), encoded by NZ_KI912532_1_2268105_2269373. KEGG R07895; MetaNetX MNXR111478.
- Acetyl-CoA-c0 + Lauroyl-CoA-c0 <-> CoA-c0 + 3-Oxotetradecanoyl-CoA-c0 in the cytosol. Lauroyl-CoA:acetyl-CoA C-acyltransferase (EC 2.3.1.16), encoded by NZ_KI912532_1_2268105_2269373. KEGG R03858; MetaNetX MNXR95201.
- Acetyl-CoA-c0 + (+)-7-Isojasmonic acid CoA <-> CoA-c0 + 3-Oxo-OPC4-CoA in the cytosol. rxn07689 (EC 2.3.1.16), encoded by NZ_KI912532_1_2268105_2269373. KEGG R07899; MetaNetX MNXR111482.
- Acetyl-CoA-c0 + (4Z,7Z,10Z,13Z,16Z,19Z)-Docosahexaenoyl-CoA <-> CoA-c0 + (6Z,9Z,12Z,15Z,18Z,21Z)-3-Oxotetracosahexa-6,9,12,15,18,21-enoyl-CoA in the cytosol. rxn07727 (EC 2.3.1.16), encoded by NZ_KI912532_1_2268105_2269373. KEGG R07937; MetaNetX MNXR111520.
- Acetyl-CoA-c0 + (4Z,7Z,10Z,13Z,16Z)-Docosapentaenoyl-CoA <-> CoA-c0 + (6Z,9Z,12Z,15Z,18Z)-3-Oxotetracosapenta-6,9,12,15,18-enoyl-CoA in the cytosol. rxn07743 (EC 2.3.1.16), encoded by NZ_KI912532_1_2268105_2269373. KEGG R07953; MetaNetX MNXR111536.
- CoA-c0 + 7-Methyl-3-oxo-6-octenoyl-CoA <-> Acetyl-CoA-c0 + 5-Methylhex-4-enoyl-CoA in the cytosol. 7-methyl-3-oxo-6-octenoyl-CoA:acetyl-CoA C-acyltransferase (EC 2.3.1.16), encoded by NZ_KI912532_1_2268105_2269373. KEGG R08091; MetaNetX MNXR111670.
- ATP-c0 [cytosol] + CoA-c0 [cytosol] + H+-e0 [extracellular] + Decanoate [extracellular] -> PPi-c0 [cytosol] + 2 H+-c0 [cytosol] + AMP-c0 [cytosol] + Decanoyl-CoA-c0 [cytosol]. fatty-acid-CoA ligase (decanoate transport via vectoral Co-A coupling) (EC 6.2.1.3), encoded by NZ_KI912532_1_2278586_2280244 or NZ_KI912532_1_615450_613840.
- NAD-c0 + 3-Hydroxy-OPC4-CoA <-> H+-c0 + NADH-c0 + 3-Oxo-OPC4-CoA in the cytosol. rxn07688 (EC 1.1.1.35), encoded by NZ_KI912532_1_2270363_2272231. KEGG R07898; MetaNetX MNXR111481.
- NAD-c0 + (6Z,9Z,12Z,15Z,18Z,21Z)-3-Hydroxytetracosahexa-6,9,12,15,18,21- enoyl-CoA <-> H+-c0 + NADH-c0 + (6Z,9Z,12Z,15Z,18Z,21Z)-3-Oxotetracosahexa-6,9,12,15,18,21-enoyl-CoA in the cytosol. rxn07726 (EC 1.1.1.35, 1.1.1.211), encoded by NZ_KI912532_1_2270363_2272231. KEGG R07936; MetaNetX MNXR111519.
- NAD-c0 + (6Z,9Z,12Z,15Z,18Z)-3-Hydroxytetracosapenta-6,9,12,15,18-enoyl-CoA <-> H+-c0 + NADH-c0 + (6Z,9Z,12Z,15Z,18Z)-3-Oxotetracosapenta-6,9,12,15,18-enoyl-CoA in the cytosol. rxn07742 (EC 1.1.1.35, 1.1.1.211), encoded by NZ_KI912532_1_2270363_2272231. KEGG R07952; MetaNetX MNXR111535.
- NAD-c0 + 3-Hydroxy-5-methylhex-4-enoyl-CoA <-> H+-c0 + NADH-c0 + 5-Methyl-3-oxo-4-hexenoyl-CoA in the cytosol. 3-hydroxy-5-methylhex-4-enoyl-CoA:NAD+ oxidoreductase (EC 1.1.1.35), encoded by NZ_KI912532_1_2270363_2272231. KEGG R08094; MetaNetX MNXR111673.
- NAD-c0 + (2R)-3-hydroxy-2-methylpropanoate <-> H+-c0 + NADH-c0 + (S)-Methylmalonate semialdehyde-c0 in the cytosol. 3-Hydroxy-2-methylpropanoate:NAD+ oxidoreductase (EC 1.1.1.35), encoded by NZ_KI912532_1_2270363_2272231.
- ATP-c0 [cytosol] + CoA-c0 [cytosol] + H+-e0 [extracellular] + ddca [extracellular] -> PPi-c0 [cytosol] + 2 H+-c0 [cytosol] + AMP-c0 [cytosol] + Lauroyl-CoA-c0 [cytosol]. fatty-acid-CoA ligase (dodecanoate transport via vectoral Co-A coupling) (EC 6.2.1.3), encoded by NZ_KI912532_1_2278586_2280244 or NZ_KI912532_1_615450_613840.
- ATP-c0 [cytosol] + CoA-c0 [cytosol] + H+-e0 [extracellular] + Myristic acid [extracellular] -> PPi-c0 [cytosol] + 2 H+-c0 [cytosol] + AMP-c0 [cytosol] + Myristoyl-CoA-c0 [cytosol]. fatty-acid-CoA ligase (tetradecanoate transport via vectoral Co-A coupling) (EC 6.2.1.3), encoded by NZ_KI912532_1_2278586_2280244 or NZ_KI912532_1_615450_613840.
- ATP-c0 [cytosol] + CoA-c0 [cytosol] + H+-e0 [extracellular] + tetradecenoate [extracellular] -> PPi-c0 [cytosol] + H+-c0 [cytosol] + AMP-c0 [cytosol] + Tetradecenoyl-CoA [cytosol]. fatty-acid-CoA ligase (tetradecenoate transport via vectoral Co-A coupling) (EC 6.2.1.3), encoded by NZ_KI912532_1_2278586_2280244 or NZ_KI912532_1_615450_613840.
- Tetradecenoyl-CoA -> H+-c0 + (2E)-Tetradecenoyl-CoA-c0 in the cytosol. tetradecenoyl-coa cis-trans isomerization (EC 5.3.3.8), encoded by NZ_KI912532_1_2270378_2272243.
- ATP-c0 [cytosol] + CoA-c0 [cytosol] + H+-e0 [extracellular] + Palmitate-e0 [extracellular] -> PPi-c0 [cytosol] + 2 H+-c0 [cytosol] + AMP-c0 [cytosol] + Palmitoyl-CoA-c0 [cytosol]. fatty-acid-CoA ligase (hexadecanoate transport via vectoral Co-A coupling) (EC 6.2.1.3), encoded by NZ_KI912532_1_2278586_2280244 or NZ_KI912532_1_615450_613840.
- ATP-c0 [cytosol] + CoA-c0 [cytosol] + H+-e0 [extracellular] + hexadecenoate [extracellular] -> PPi-c0 [cytosol] + H+-c0 [cytosol] + AMP-c0 [cytosol] + Hexadecenoyl-CoA [cytosol]. fatty-acid-CoA ligase (hexadecenoate transport via vectoral Co-A coupling) (EC 6.2.1.3), encoded by NZ_KI912532_1_2278586_2280244 or NZ_KI912532_1_615450_613840.
- Hexadecenoyl-CoA -> H+-c0 + (2E)-Hexadecenoyl-CoA-c0 in the cytosol. hexadecenoyl-coa cis-trans isomerization (EC 5.3.3.8), encoded by NZ_KI912532_1_2270378_2272243.
- ATP-c0 [cytosol] + CoA-c0 [cytosol] + H+-e0 [extracellular] + ocdca-e0 [extracellular] -> PPi-c0 [cytosol] + 2 H+-c0 [cytosol] + AMP-c0 [cytosol] + strcoa-c0 [cytosol]. fatty-acid-CoA ligase (octadecanoate transport via vectoral Co-A coupling) (EC 6.2.1.3), encoded by NZ_KI912532_1_2278586_2280244 or NZ_KI912532_1_615450_613840.
- ATP-c0 [cytosol] + CoA-c0 [cytosol] + H+-e0 [extracellular] + octadecenoate [extracellular] -> PPi-c0 [cytosol] + H+-c0 [cytosol] + AMP-c0 [cytosol] + Octadecenoyl-CoA [cytosol]. fatty-acid-CoA ligase (octadecenoate transport via vectoral Co-A coupling) (EC 6.2.1.3), encoded by NZ_KI912532_1_2278586_2280244 or NZ_KI912532_1_615450_613840.
- Octadecenoyl-CoA -> (2E)-Octadecenoyl-CoA-c0 in the cytosol. Octadecenoyl-coa cis-trans isomerization (EC 5.3.3.8), encoded by NZ_KI912532_1_2270378_2272243.
- (S)-3-Hydroxyoctadecanoyl-CoA-c0 <-> H2O-c0 + (2E)-Octadecenoyl-CoA-c0 in the cytosol. 3-hydroxyacyl-CoA dehydratase (3-hydroxyoctadecanoyl-CoA) (EC 4.2.1.17), encoded by NZ_KI912532_1_2270378_2272243.
- (S)-3-Hydroxyacyl-CoA-c0 <-> H2O-c0 + trans-2-Enoyl-CoA in the cytosol. (3S)-3-Hydroxyacyl-CoA hydro-lyase (EC 4.2.1.17), encoded by NZ_KI912532_1_2270378_2272243. KEGG R02685; MetaNetX MNXR107667.
- (R)-3-Hydroxyacyl-CoA <-> H2O-c0 + cis-2,3-Dehydroacyl-CoA in the cytosol. (3R)-3-Hydroxyacyl-CoA hydro-lyase (EC 4.2.1.17), encoded by NZ_KI912532_1_2270378_2272243. KEGG R03224; MetaNetX MNXR108030.
- 3-Hydroxy-OPC8-CoA <-> H2O-c0 + trans-2-Enoyl-OPC8-CoA in the cytosol. rxn07679 (EC 4.2.1.17), encoded by NZ_KI912532_1_2270378_2272243. KEGG R07889; MetaNetX MNXR111472.
- 3-Hydroxy-OPC6-CoA <-> H2O-c0 + trans-2-Enoyl-OPC6-CoA in the cytosol. rxn07683 (EC 4.2.1.17), encoded by NZ_KI912532_1_2270378_2272243. KEGG R07893; MetaNetX MNXR111476.
- 3-Hydroxy-OPC4-CoA <-> H2O-c0 + trans-2-Enoyl-OPC4-CoA in the cytosol. rxn07687 (EC 4.2.1.17), encoded by NZ_KI912532_1_2270378_2272243. KEGG R07897; MetaNetX MNXR111480.
- H2O-c0 + (2E)-5-Methylhexa-2,4-dienoyl-CoA <-> 3-Hydroxy-5-methylhex-4-enoyl-CoA in the cytosol. 3-hydroxy-5-methylhex-4-enoyl-CoA hydro-lyase (EC 4.2.1.17), encoded by NZ_KI912532_1_2270378_2272243. KEGG R08093; MetaNetX MNXR111672.
- ATP-c0 [cytosol] + CoA-c0 [cytosol] + H+-e0 [extracellular] + Hexanoate-e0 [extracellular] -> PPi-c0 [cytosol] + 2 H+-c0 [cytosol] + AMP-c0 [cytosol] + Hexanoyl-CoA [cytosol]. fatty-acid-CoA ligase (hexanoate transport via vectoral Co-A coupling) (EC 6.2.1.3), encoded by NZ_KI912532_1_2278586_2280244 or NZ_KI912532_1_615450_613840.
- ATP-c0 [cytosol] + CoA-c0 [cytosol] + H+-e0 [extracellular] + octanoate-e0 [extracellular] -> PPi-c0 [cytosol] + 2 H+-c0 [cytosol] + AMP-c0 [cytosol] + Octanoyl-CoA-c0 [cytosol]. fatty-acid-CoA ligase (octanoate transport via vectoral Co-A coupling) (EC 6.2.1.3), encoded by NZ_KI912532_1_2278586_2280244 or NZ_KI912532_1_615450_613840.
- CoA-c0 + 3-Oxostearoyl-CoA-c0 -> H+-c0 + Acetyl-CoA-c0 + Palmitoyl-CoA-c0 in the cytosol. 3-ketoacyl-CoA thiolase (EC 2.3.1.16), encoded by NZ_KI912532_1_2268105_2269373.
- ATP-c0 + CoA-c0 + octanoate-c0 -> PPi-c0 + H+-c0 + AMP-c0 + Octanoyl-CoA-c0 in the cytosol. octanoyl-CoA ligase (EC 6.2.1.3), encoded by NZ_KI912532_1_2278586_2280244 or NZ_KI912532_1_615450_613840. MetaNetX MNXR99205.
- ATP-c0 + CoA-c0 + ocdca-c0 -> PPi-c0 + H+-c0 + AMP-c0 + strcoa-c0 in the cytosol. acyl-coenzyme A ligase (EC 6.2.1.3), encoded by NZ_KI912532_1_2278586_2280244 or NZ_KI912532_1_615450_613840. MetaNetX MNXR99164.
- ATP-c0 + CoA-c0 + ddca -> PPi-c0 + H+-c0 + AMP-c0 + Lauroyl-CoA-c0 in the cytosol. acyl-coenzyme A ligase (EC 6.2.1.3), encoded by NZ_KI912532_1_2278586_2280244 or NZ_KI912532_1_615450_613840. MetaNetX MNXR120051.
- ATP-c0 + CoA-c0 + Decanoate -> PPi-c0 + H+-c0 + AMP-c0 + Decanoyl-CoA-c0 in the cytosol. fatty-acid--CoA ligase (decanoate), peroxisomal (EC 6.2.1.3), encoded by NZ_KI912532_1_2278586_2280244 or NZ_KI912532_1_615450_613840. MetaNetX MNXR118203.
- NAD-c0 + (S)-3-Hydroxyoctadecanoyl-CoA-c0 -> H+-c0 + NADH-c0 + 3-Oxostearoyl-CoA-c0 in the cytosol. 3-hydroxyacyl-CoA dehydrogenase (3-oxooctadecanoyl-CoA) (EC 1.1.1.35), encoded by NZ_KI912532_1_2270363_2272231.
- O2-c0 + 2 2-Methylbutyryl-CoA-c0 -> 2 H2O-c0 + 2 Tiglyl-CoA-c0 in the cytosol. (S)-2-methylbutanoyl-CoA:oxygen 2,3-oxidoreductase (EC 1.3.8.1), encoded by NZ_KI912532_1_2281221_2282990 or NZ_KI912532_1_3351506_3349803 or NZ_KI912532_1_613753_612047.
- cis,cis-3,6-Dodecadienoyl-CoA <-> trans,cis-Lauro-2,6-dienoyl-CoA in the cytosol. cis,cis-3,6-Dodecadienoyl-CoA delta3-cis-delta2-trans-isomerase (EC 5.3.3.8), encoded by NZ_KI912532_1_2270378_2272243. KEGG R04756; MetaNetX MNXR109096.